mutant_rpe (IdunBurgos/SteadierCom-Case-Studies): Threonine and Lysine Metabolism
Organism: an organism or community that the file does not name
20 reactions and 24 genes.
The model file names no subsystems; reactions are grouped by the subsystem or pathway that their identifiers have in BiGG, VMH, KEGG or MetaCyc, so a group may be only a fragment of its pathway.

reaction | equation | compartment | EC | gene rule | PMID
SDPDS: Succinyl-diaminopimelate desuccinylase | H2O + N-Succinyl-LL-2,6-diaminoheptanedioate => LL-2,6-Diaminoheptanedioate + Succinate | cytosol | 3.5.1.18 | dapE | -
DAPE: Diaminopimelate epimerase | LL-2,6-Diaminoheptanedioate <=> Meso-2,6-Diaminoheptanedioate | cytosol | 5.1.1.7 | dapF | -
DAPDC: Diaminopimelate decarboxylase | Meso-2,6-Diaminoheptanedioate + H+ => CO2 + L-Lysine | cytosol | 4.1.1.20 | lysA | -
LYSAM: Lysine 2,3-aminomutase | L-Lysine <=> (3S)-3,6-Diaminohexanoate | cytosol | 5.4.3.2 | epmB | -
LYSDC: Lysine decarboxylase | H+ + L-Lysine => 1,5-Diaminopentane + CO2 | cytosol | 4.1.1.18 | ldcC or cadA | -
HSK: Homoserine kinase | ATP + L-Homoserine => ADP + H+ + O-Phospho-L-homoserine | cytosol | 2.7.1.39 | thrB | -
THRS: Threonine synthase | H2O + O-Phospho-L-homoserine => Phosphate + L-Threonine | cytosol | 4.2.3.1 | thrC | -
THRA: Threonine aldolase | L-Threonine => Acetaldehyde + Glycine | cytosol | 4.1.2.5, 4.1.2.48 | glyA or ltaE | -
SDPTA: Succinyldiaminopimelate transaminase | 2-Oxoglutarate + N-Succinyl-LL-2,6-diaminoheptanedioate <=> L-Glutamate + N-Succinyl-2-L-amino-6-oxoheptanedioate | cytosol | 2.6.1.17 | argD or puuE or astC or gabT or serC | -
ASPK: Aspartate kinase | L-Aspartate + ATP <=> 4-Phospho-L-aspartate + ADP | cytosol | 2.7.2.4 | thrA | -
ASAD: Aspartate-semialdehyde dehydrogenase | L-Aspartate 4-semialdehyde + NADP+ + Phosphate <=> 4-Phospho-L-aspartate + H+ + NADPH | cytosol | 1.2.1.11 | asd | -
HSDy: Homoserine dehydrogenase (NADPH) | L-Homoserine + NADP+ <=> L-Aspartate 4-semialdehyde + H+ + NADPH | cytosol | 1.1.1.3 | thrA | -
DHDPS: Dihydrodipicolinate synthase | L-Aspartate 4-semialdehyde + Pyruvate => 2,3-Dihydrodipicolinate + 2 H2O + H+ | cytosol | - | dapA | -
DHDPRy: Dihydrodipicolinate reductase (NADPH) | 2,3-Dihydrodipicolinate + H+ + NADPH => NADP+ + 2,3,4,5-Tetrahydrodipicolinate | cytosol | 1.3.1.26 | dapB | -
THDPS: Tetrahydrodipicolinate succinylase | H2O + Succinyl-CoA + 2,3,4,5-Tetrahydrodipicolinate => CoA + N-Succinyl-2-L-amino-6-oxoheptanedioate | cytosol | 2.3.1.117 | dapD | -
PTHRpp: Phospho-L-threonine phosphatase (periplasmic) | H2O + L-Threonine O-3-phosphate => Phosphate + L-Threonine | periplasm | 3.1.3 | aphA or phoA | -
THRA2: L-allo-Threonine Aldolase | L-Allo-threonine => Acetaldehyde + Glycine | cytosol | - | glyA or ltaE | -
ATHRDHr: L-allo-threonine dehydrogenase | L-Allo-threonine + NADP+ <=> L-2-Amino-3-oxobutanoate + H+ + NADPH | cytosol | 1.1.1.381 | ydfG | -
AOBUTDs: L-2-amino-3-oxobutanoate decarboxylation (spontaneous) | L-2-Amino-3-oxobutanoate + H+ => Aminoacetone + CO2 | cytosol | 1.1.1.381 | none (spontaneous) | -
APPLDHr: Aminopropanol dehydrogenase reversible | Aminoacetone + H+ + NADH <=> 1-Aminopropan-2-ol + NAD+ | cytosol | 2.3.1.37, 1.1.1.75 | gldA | -

Genes: epmB, dapE, dapF, dapB, thrB, argD, puuE, astC, gabT, serC, thrC, dapA, thrA, asd, lysA, aphA, phoA, ldcC, cadA, dapD, glyA, ltaE, ydfG, gldA